One subsystem of AGORA2 Edwardsiella tarda C07 087, a genome-scale metabolic model of Edwardsiella tarda C07 087, version 2.01: 13 reactions and 22 genes.

reaction | equation | compartment | EC | gene rule | PMID
adenylsuccinate lyase | N6-(1,2-Dicarboxyethyl)-AMP ⇌ AMP + Fumarate | cytosol | 4.3.2.2 | (WP_015461143.1 or ETAC_RS05055 or purB or ETAC_RS09745) or (ETAC_RS09745 or ETAC_RS05055 or purB or WP_015461143.1) | -
adenylosuccinate lyase | (S)-2-[5-Amino-1-(5-phospho-D-ribosyl)imidazole-4-carboxamido]succinate ⇌ 5-Amino-1-(5-Phospho-D-ribosyl)imidazole-4-carboxamide + Fumarate | cytosol | 4.3.2.2 | (WP_015461143.1 or purB or ETAC_RS05055 or ETAC_RS09745) or (ETAC_RS05055 or purB or WP_015461143.1 or ETAC_RS09745) | -
Phosphoribosylaminoimidazolecarboxamide Formyltransferase | 10-Formyltetrahydrofolate + 5-Amino-1-(5-Phospho-D-ribosyl)imidazole-4-carboxamide ⇌ 5-Formamido-1-(5-phospho-D-ribosyl)imidazole-4-carboxamide + 5,6,7,8-Tetrahydrofolate | cytosol | 2.1.2.3 | ETAC_RS00820 and ETAC_RS00820 | -
IMP Cyclohydrolase | Water + IMP ⇌ 5-Formamido-1-(5-phospho-D-ribosyl)imidazole-4-carboxamide | cytosol | 2.1.2.3, 3.5.4.10 | ETAC_RS00820 and ETAC_RS00820 | -
Glutamine Phosphoribosyldiphosphate Amidotransferase | L-glutamine + Water + 5-Phospho-alpha-D-ribose 1-diphosphate → L-glutamate + Diphosphate + 5-Phospho-beta-D-ribosylamine | cytosol | 2.4.2.14 | (purF or ETAC_RS11350) or (ETAC_RS07225 or WP_015461389.1) | -
phosphoribosylglycinamide synthetase | ATP + Glycine + 5-Phospho-beta-D-ribosylamine → ADP + N1-(5-Phospho-D-ribosyl)glycinamide + proton + hydrogenphosphate | cytosol | 6.3.4.13 | ETAC_RS00815 or WP_015460710.1 | -
phosphoribosylglycinamide formyltransferase, irreversible | 10-Formyltetrahydrofolate + N1-(5-Phospho-D-ribosyl)glycinamide → N2-Formyl-N1-(5-phospho-D-ribosyl)glycinamide + proton + 5,6,7,8-Tetrahydrofolate | cytosol | 2.1.2.2 | (WP_015461161.1 or ETAC_RS05205) or (WP_015461161.1 or ETAC_RS05205) | -
Phosphoribosylformylglycinamidine Synthase | ATP + N2-Formyl-N1-(5-phospho-D-ribosyl)glycinamide + L-glutamine + Water → ADP + 2-(Formamido)-N1-(5-phospho-D-ribosyl)acetamidine + L-glutamate + proton + hydrogenphosphate | cytosol | 6.3.5.3 | ETAC_RS03815 and unknown gene and ETAC_RS03815 | -
phosphoribosylaminoimidazole synthase | ATP + 2-(Formamido)-N1-(5-phospho-D-ribosyl)acetamidine → ADP + 5-amino-1-(5-phospho-D-ribosyl)imidazole + 2 proton + hydrogenphosphate | cytosol | 6.3.3.1 | (ETAC_RS05210 or WP_015461162.1) or (WP_015461162.1 or ETAC_RS05210) | -
Phosphoribosylaminoimidazole carboxylase | 5-amino-1-(5-phospho-D-ribosyl)imidazole + ATP + Bicarbonate → 5-amino-1-(5-phospho-D-ribosyl)imidazole-4-carboxylate + ADP + proton + hydrogenphosphate | cytosol | 4.1.1.21 | ETAC_RS13040 and ETAC_RS13045 | -
phosphoribosylaminoimidazolesuccinocarboxamide synthase | 5-amino-1-(5-phospho-D-ribosyl)imidazole-4-carboxylate + L-aspartate + ATP → (S)-2-[5-Amino-1-(5-phospho-D-ribosyl)imidazole-4-carboxamido]succinate + ADP + proton + hydrogenphosphate | cytosol | 6.3.2.6 | ETAC_RS05270 or (WP_015461162.1 or ETAC_RS05210) | -
GAR transformylase-T | ATP + Formate + N1-(5-Phospho-D-ribosyl)glycinamide → ADP + N2-Formyl-N1-(5-phospho-D-ribosyl)glycinamide + proton + hydrogenphosphate | cytosol | 2.1.2.- | ETAC_RS08450 or purT | -
Insosine Kinase | ATP + Inosine → ADP + proton + IMP | cytosol | 2.7.1.73 | ETAC_RS04940 | -

Subsystem: Purine synthesis